PlantCoreMetabolism v1.3.0 (Toepfer-Lab/cobramod): chlorophyllcycle
Organism: an organism or community that the file does not name
7 reactions.

1. RXN-7676:Chlorophyllide-a oxygenase (RXN_7676_p), EC 1.13.12.14
   H+ + OXYGEN-MOLECULE + CHLOROPHYLLIDE-A + NADPH → NADP + H2O + CPD-7015  (plastid)

2. RXN-7677:Chlorophyllide-a oxygenase (RXN_7677_p), EC 1.13.12.14
   H+ + OXYGEN-MOLECULE + NADPH + CPD-7015 → NADP + 2 H2O + CPD-7014  (plastid)

3. RXN-7674:NIL (RXN_7674_p), EC 2.5.1.-
   0.8 PHYTYL-PYROPHOSPHATE + CPD-7014 + 0.2 aPHYTYL-PYROPHOSPHATE_p → 0.55 PPi + 0.45 bPPI + 0.65 H+ + CHLOROPHYLL-B  (plastid)

4. RXN-7678:NIL (RXN_7678_NAD_p), EC 1.1.1.294
   CHLOROPHYLL-B + H+ + NADH → NAD + CPD-7016  (plastid)

5. RXN-7679:NIL (RXN_7679_p), EC 1.17.7.-
   CPD-7016 + 2 H+ + 2 Reduced_ferredoxins → 2 Oxidized_ferredoxins + H2O + CHLOROPHYLL-A  (plastid)

6. RXN1F-66:NIL (RXN1F_66_p), EC 2.5.1.62
   0.8 PHYTYL-PYROPHOSPHATE + 0.2 aPHYTYL-PYROPHOSPHATE_p + CHLOROPHYLLIDE-A ⇌ 0.55 PPi + 0.65 H+ + CHLOROPHYLL-A + 0.45 bPPI  (plastid)

7. RXN-7678:NIL (RXN_7678_NADP_p), EC 1.1.1.294
   H+ + CHLOROPHYLL-B + NADPH → NADP + CPD-7016  (plastid)